One subsystem of KBase model GCF_000007145.1, a genome-scale metabolic model of Xanthomonas campestris pv. campestris str. ATCC 33913: 10 reactions and 7 genes.
The model file names no subsystems; reactions are grouped by the subsystem or pathway that their identifiers have in BiGG, VMH, KEGG or MetaCyc, so a group may be only a fragment of its pathway.

1. L-2-Aminoadipate:2-oxoglutarate aminotransferase, EC 2.6.1.39
   2-Oxoglutarate + L-2-Aminoadipate ⇌ L-Glutamate + 2-Oxoadipate  (cytosol)
   Genes: XCC1838

2. N-Succinyl-L-2,6-diaminoheptanedioate:2-oxoglutarate amino-transferase, EC 2.6.1.17
   2-Oxoglutarate + N-Succinyl-L-2,6-diaminopimelate ⇌ L-Glutamate + N-Succinyl-L-2-amino-6-oxopimelate  (cytosol)
   Genes: XCC3282

3. Succinyl-CoA:2,3,4,5-tetrahydropyridine-2,6-dicarboxylate N-succinyltransferase, EC 2.3.1.117
   H2O + Succinyl-CoA + tetrahydrodipicolinate ⇌ CoA + N-Succinyl-L-2-amino-6-oxopimelate  (cytosol)
   Genes: XCC1384

4. rxn03012, EC 3.5.99.-
   L-2-Amino-6-oxopimelate → H2O + H+ + tetrahydrodipicolinate  (cytosol)

5. N-Succinyl-LL-2,6-diaminoheptanedioate amidohydrolase, EC 3.5.1.18
   H2O + N-Succinyl-L-2,6-diaminopimelate ⇌ Succinate + LL-2,6-Diaminopimelate  (cytosol)
   Genes: XCC1387

6. LL-2,6-Diaminoheptanedioate 2-epimerase, EC 5.1.1.7
   LL-2,6-Diaminopimelate ⇌ meso-2,6-Diaminopimelate  (cytosol)
   Genes: XCC3499

7. UDP-N-acetylmuramoyl-L-alanyl-D-glutamate:(L)-meso-2,6-diaminoheptanedioate gamma-ligase (ADP-forming), EC 6.3.2.13
   ATP + meso-2,6-Diaminopimelate + UDP-N-acetylmuramoyl-L-alanyl-D-glutamate → ADP + Phosphate + H+ + UDP-N-acetylmuramoyl-L-alanyl-D-gamma-glutamyl-meso-2-6-diaminopimelate  (cytosol)
   Genes: XCC0721

8. UDP-N-acetylmuramoyl-L-alanyl-D-glutamyl-meso-2,6-diaminoheptanedioate:D-alanyl-D-alanine ligase(ADP-forming), EC 6.3.2.10, 6.3.2.15
   ATP + Ala-Ala + UDP-N-acetylmuramoyl-L-alanyl-D-gamma-glutamyl-meso-2-6-diaminopimelate → ADP + Phosphate + H+ + UDP-N-acetylmuramoyl-L-alanyl-D-glutamyl-6-carboxy-L-lysyl-D-alanyl- D-alanine  (cytosol)

9. meso-2,6-diaminoheptanedioate carboxy-lyase (L-lysine-forming), EC 4.1.1.20
   H+ + meso-2,6-Diaminopimelate → CO2 + L-Lysine  (cytosol)
   Genes: XCC2741

10. 2,3,4,5-Tetrahydrodipicolinate:NADP+ oxidoreductase, EC 1.3.1.26
   NADPH + H+ + Dihydrodipicolinate → NADP + tetrahydrodipicolinate  (cytosol)

Subsystem: Lysine biosynthesis